glucose and glucose-1-phosphate degradation in an organism or community that the file does not name
Subsystem of Core_model_1_0_0_alpha (Subasree514/Flux_Simulations), a genome-scale metabolic model of an organism or community that the file does not name. It holds 4 reactions.

- ATP + beta-D-Glucose -> H+ + ADP + GLC-6-P in the cytoplasm. GLUCOKIN-RXN:Glucokinase (EC 2.7.1.2), no gene assigned.
- GLC-1-P <-> GLC-6-P in the cytoplasm. PHOSPHOGLUCMUT-RXN:|Phosphoglucomutase| (EC 5.4.2.2), no gene assigned.
- ATP + beta-D-Glucose -> H+ + ADP + GLC-6-P in the plastid. GLUCOKIN-RXN:Glucokinase (EC 2.7.1.2), no gene assigned.
- GLC-1-P <-> GLC-6-P in the plastid. PHOSPHOGLUCMUT-RXN:|Phosphoglucomutase| (EC 5.4.2.2), no gene assigned.